Exchange and demand reactions in an organism or community that the file does not name
Subsystem of 1_base (AuReMe/MeneVal), a genome-scale metabolic model of an organism or community that the file does not name. It holds 39 reactions.

Boundary reactions, C-BOUNDARY, both ways: adenosylcobalamin; ammonia; Ba2+; boric acid; bromide; Ca2+; CO2; chloride; Co2+; carbonate; tetrahydroxoborate; Al3+; titanium (III) citrate; molybdate; Sr2+; Cu+; Cu2+; fluoride; Fe2+; Fe3+; hydrogencarbonate; K+; Li+; hν; Mg2+; Mn2+; Mo2+; Na+; nitrate; OH-; dioxygen; H+; phosphate; Rb+; sulfate; V5+; H2O; Zn2+.

Boundary reactions, cytosol, leaves the system: Bio.